One subsystem of AGORA2 Streptococcus pneumoniae OXC141, a genome-scale metabolic model of Streptococcus pneumoniae OXC141, version 2.01: 144 reactions and 119 genes.

reaction | equation | compartment | EC | gene rule | PMID
4-aminobenzoic acid transport via proton symport | 4-Aminobenzoate [extracellular space] + H+ [extracellular space] => 4-Aminobenzoate [cytosol] + H+ [cytosol] | several | - | - | -
Acetaldehyde Reversible Transport | Acetaldehyde [extracellular space] <=> Acetaldehyde [cytosol] | several | - | - | -
N-acetylglucosamine transport via proton symport irreversible | N-acetyl-D-glucosamine [extracellular space] + H+ [extracellular space] => N-acetyl-D-glucosamine [cytosol] + H+ [cytosol] | several | - | - | -
N-Acetyl-D-glucosamine transport via PEP:Pyr PTS | N-acetyl-D-glucosamine [extracellular space] + Phosphoenolpyruvate [cytosol] => N-acetyl-D-glucosamine 6-phosphate(2-) [cytosol] + Pyruvate [cytosol] | several | 2.7.1.69 | unknown gene and SPNOXC_RS05700 and SPNOXC_RS08015 and SPNOXC_RS08015 | -
N-acetylneuraminic acid uptake via ABC transporter | N-acetylneuraminate [extracellular space] + ATP [cytosol] + H2O [cytosol] => N-acetylneuraminate [cytosol] + ADP [cytosol] + H+ [cytosol] + phosphate [cytosol] | several | - | - | -
acetate transporter | Acetate [extracellular space] <=> Acetate [cytosol] | several | - | - | -
adenine transport in via proton symport | Adenine [extracellular space] + H+ [extracellular space] => Adenine [cytosol] + H+ [cytosol] | several | - | - | -
L-alanyl-L-aspartate transport via ABC system | L-alanyl-L-aspartate [extracellular space] + ATP [cytosol] + H2O [cytosol] => ADP [cytosol] + L-alanyl-L-aspartate [cytosol] + H+ [cytosol] + phosphate [cytosol] | several | - | SPNOXC_RS08995 or SPNOXC_RS09005 or SPNOXC_RS09000 or (SPNOXC_RS04120 or SPNOXC_RS11260 or SPNOXC_RS09015 or SPNOXC_RS07230) | -
L-alanyl-L-glutamine transport via ABC system | L-alanyl-L-glutamine [extracellular space] + ATP [cytosol] + H2O [cytosol] => ADP [cytosol] + L-alanyl-L-glutamine [cytosol] + H+ [cytosol] + phosphate [cytosol] | several | - | SPNOXC_RS08995 or SPNOXC_RS09005 or SPNOXC_RS09000 or (SPNOXC_RS07230 or SPNOXC_RS04120 or SPNOXC_RS09015 or SPNOXC_RS11260) | -
L-alanyl-L-glutamate transport via ABC system | L-alanyl-L-glutamate [extracellular space] + ATP [cytosol] + H2O [cytosol] => ADP [cytosol] + L-alanyl-L-glutamate [cytosol] + H+ [cytosol] + phosphate [cytosol] | several | - | SPNOXC_RS08995 or SPNOXC_RS09005 or SPNOXC_RS09000 or (SPNOXC_RS04120 or SPNOXC_RS11260 or SPNOXC_RS09015 or SPNOXC_RS07230) | -
L-alanylglycine transport via ABC system | L-alanylglycine [extracellular space] + ATP [cytosol] + H2O [cytosol] => ADP [cytosol] + L-alanylglycine [cytosol] + H+ [cytosol] + phosphate [cytosol] | several | - | SPNOXC_RS08995 or SPNOXC_RS09005 or SPNOXC_RS09000 or (SPNOXC_RS07230 or SPNOXC_RS04120 or SPNOXC_RS09015 or SPNOXC_RS11260) | -
L-alanyl-L-histidine transport via ABC system | L-alanyl-L-histidine [extracellular space] + ATP [cytosol] + H2O [cytosol] => ADP [cytosol] + L-alanyl-L-histidine [cytosol] + H+ [cytosol] + phosphate [cytosol] | several | - | SPNOXC_RS08995 or SPNOXC_RS09005 or SPNOXC_RS09000 or (SPNOXC_RS07230 or SPNOXC_RS04120 or SPNOXC_RS09015 or SPNOXC_RS11260) | -
L-alanyl-L-leucine transport via ABC system | L-alanyl-L-leucine [extracellular space] + ATP [cytosol] + H2O [cytosol] => ADP [cytosol] + L-alanyl-L-leucine [cytosol] + H+ [cytosol] + phosphate [cytosol] | several | - | SPNOXC_RS08995 or SPNOXC_RS09005 or SPNOXC_RS09000 or (SPNOXC_RS04120 or SPNOXC_RS11260 or SPNOXC_RS09015 or SPNOXC_RS07230) | -
L-alanyl-L-threonine transport via ABC system | L-alanyl-L-threonine [extracellular space] + ATP [cytosol] + H2O [cytosol] => ADP [cytosol] + L-alanyl-L-threonine [cytosol] + H+ [cytosol] + phosphate [cytosol] | several | - | SPNOXC_RS08995 or SPNOXC_RS09005 or SPNOXC_RS09000 or (SPNOXC_RS07230 or SPNOXC_RS11260 or SPNOXC_RS09015 or SPNOXC_RS04120) | -
L-Alanine Reversible Transport via Proton Symport | L-alanine [extracellular space] + H+ [extracellular space] <=> L-alanine [cytosol] + H+ [cytosol] | several | - | - | -
arbutin transport via PEP:Pyr PTS | Arbutin [extracellular space] + Phosphoenolpyruvate [cytosol] => Arbutin 6-phosphate [cytosol] + Pyruvate [cytosol] | several | - | SPNOXC_RS02850 and SPNOXC_RS02850 and SPNOXC_RS02850 and SPNOXC_RS05700 and unknown gene | -
L-arabinose transport via ABC system | L-arabinose [extracellular space] + ATP [cytosol] + H2O [cytosol] => ADP [cytosol] + L-arabinose [cytosol] + H+ [cytosol] + phosphate [cytosol] | several | 3.6.3.17 | (SPNOXC_RS09045 and (SPNOXC_RS00685 or SPNOXC_RS09040) and (SPNOXC_RS10585 or SPNOXC_RS09035 or SPNOXC_RS08515)) or SPNOXC_RS07495 | -
L-arginine transport via ABC system | L-arginine [extracellular space] + ATP [cytosol] + H2O [cytosol] => ADP [cytosol] + L-arginine [cytosol] + H+ [cytosol] + phosphate [cytosol] | several | 3.6.3.21 | 869215.3.507_30.peg | -
Y+Lat2 Utilized Transport | L-arginine [extracellular space] + Ornithine [cytosol] <=> L-arginine [cytosol] + Ornithine [extracellular space] | several | - | 869215.3.2203.peg | -
L arginine transport in via proton symport | L-arginine [extracellular space] + H+ [extracellular space] => L-arginine [cytosol] + H+ [cytosol] | several | - | - | -
L-asparagine reversible transport via proton symport | L-asparagine [extracellular space] + H+ [extracellular space] <=> L-asparagine [cytosol] + H+ [cytosol] | several | - | - | -
L-aspartate reversible transport via proton symport | L-aspartate [extracellular space] + H+ [extracellular space] <=> L-aspartate [cytosol] + H+ [cytosol] | several | - | - | -
Biotin transport via ABC system | ATP [cytosol] + Biotin [extracellular space] + H2O [cytosol] => ADP [cytosol] + Biotin [cytosol] + H+ [cytosol] + phosphate [cytosol] | several | - | 869215.3.813_16.peg | -
Calcium transport via proton antiport, irreversible | calcium(2+) [extracellular space] + H+ [cytosol] => calcium(2+) [cytosol] + H+ [extracellular space] | several | - | - | -
cadmium transport out via ABC system | ATP [cytosol] + Cadmium [cytosol] + H2O [cytosol] => ADP [cytosol] + Cadmium [extracellular space] + H+ [cytosol] + phosphate [cytosol] | several | 3.6.3.3, 3.6.3.46 | SPNOXC_RS03530 or SPNOXC_RS10280 | -
cadmium transport out via antiport, reversible | Cadmium [cytosol] + H+ [extracellular space] + potassium [extracellular space] <=> Cadmium [extracellular space] + H+ [cytosol] + potassium [cytosol] | several | - | SPNOXC_RS08840 | -
potassium transport via uniport reversible (facilitated diffusion) | potassium [extracellular space] <=> potassium [cytosol] | several | - | - | -
potassium proton antiporter irreversible | H+ [extracellular space] + potassium [cytosol] => H+ [cytosol] + potassium [extracellular space] | several | - | (SPNOXC_RS00630 or SPNOXC_RS02430) or (SPNOXC_RS02435 or SPNOXC_RS00635) | -
Zinc transport out via antiport | H+ [extracellular space] + potassium [extracellular space] + Zinc [cytosol] <=> H+ [cytosol] + potassium [cytosol] + Zinc [extracellular space] | several | - | SPNOXC_RS08840 | -
zinc transport via ABC system | ATP [cytosol] + H2O [cytosol] + Zinc [extracellular space] => ADP [cytosol] + H+ [cytosol] + phosphate [cytosol] + Zinc [cytosol] | several | 3.6.3.5 | unknown gene and SPNOXC_RS10615 and SPNOXC_RS10620 | -
cellobiose transport via PEPPyr PTS | cellobiose [extracellular space] + Phosphoenolpyruvate [cytosol] => 6-Phospho-beta-D-glucosyl-(1,4)-D-glucose [cytosol] + Pyruvate [cytosol] | several | - | ((SPNOXC_RS08605 or SPNOXC_RS08585 or SPNOXC_RS09815 or SPNOXC_RS01760 or SPNOXC_RS01500) and (SPNOXC_RS09825 or SPNOXC_RS08590 or SPNOXC_RS01750 or SPNOXC_RS01490)) or (SPNOXC_RS09820 or SPNOXC_RS01495 or SPNOXC_RS08595 or SPNOXC_RS01740) | -
L-cysteinylglycine transport via ABC system | ATP [cytosol] + L-cysteinylglycine [extracellular space] + H2O [cytosol] => ADP [cytosol] + L-cysteinylglycine [cytosol] + H+ [cytosol] + phosphate [cytosol] | several | - | SPNOXC_RS08995 or SPNOXC_RS09005 or SPNOXC_RS09000 or (SPNOXC_RS07230 or SPNOXC_RS11260 or SPNOXC_RS09015 or SPNOXC_RS04120) | -
CO2 Transporter via Diffusion | CO2 [extracellular space] <=> CO2 [cytosol] | several | - | - | -
cobalt transport in/out via permease (no H+) | Co2+ [cytosol] <=> Co2+ [extracellular space] | several | - | SPNOXC_RS01195 or SPNOXC_RS08340 | -
L-cysteine transport via ABC system | ATP [cytosol] + L-cysteine [extracellular space] + H2O [cytosol] => ADP [cytosol] + L-cysteine [cytosol] + H+ [cytosol] + phosphate [cytosol] | several | 3.6.3.21 | 869215.3.1492_20.peg or 869215.3.228_19.peg or 869215.3.656_19.peg | -
M-diaminopimelic acid ABC transport | meso-2,6-Diaminoheptanedioate [extracellular space] + ATP [cytosol] + H2O [cytosol] => meso-2,6-Diaminoheptanedioate [cytosol] + ADP [cytosol] + H+ [cytosol] + phosphate [cytosol] | several | - | - | -
Gemcitabine (2,2-difluorodeoxycytidine) Purine nucleoside ABC transporter | ATP [cytosol] + Gemcitabine [extracellular space] + H2O [cytosol] => ADP [cytosol] + Gemcitabine [cytosol] + H+ [cytosol] + phosphate [cytosol] | several | - | 869215.3.871_22.peg or 869215.3.872_23.peg or 869215.3.873_24.peg or 869215.3.874_25.peg | -
2,2-Difluorodeoxyuridine export | 2,2-Difluorodeoxyuridine [cytosol] => 2,2-Difluorodeoxyuridine [extracellular space] | several | - | 869215.3.871_22.peg or 869215.3.872_23.peg or 869215.3.873_24.peg or 869215.3.874_25.peg | -
ethanol reversible transport via proton symport | Ethanol [extracellular space] + H+ [extracellular space] <=> Ethanol [cytosol] + H+ [cytosol] | several | - | - | -
iron (II) transport via ABC system | ATP [cytosol] + Fe2+ [extracellular space] + H2O [cytosol] => ADP [cytosol] + Fe2+ [cytosol] + H+ [cytosol] + phosphate [cytosol] | several | - | - | -
iron (III) transport via ABC system | ATP [cytosol] + Fe3+ [extracellular space] + H2O [cytosol] => ADP [cytosol] + Fe3+ [cytosol] + H+ [cytosol] + phosphate [cytosol] | several | 3.6.3.30 | - | -
Folate Transport by ABCa11 | ATP [cytosol] + Folate [cytosol] + H2O [cytosol] => ADP [cytosol] + Folate [extracellular space] + H+ [cytosol] + phosphate [cytosol] | several | - | 869215.3.2275_27.peg | -
formate transport via diffusion | Formate [extracellular space] <=> Formate [cytosol] | several | - | - | -
D-fructose transport via PEP:Pyr PTS | D-Fructose [extracellular space] + Phosphoenolpyruvate [cytosol] => D-Fructose 1-phosphate [cytosol] + Pyruvate [cytosol] | several | - | (SPNOXC_RS07685 or SPNOXC_RS04245) and (SPNOXC_RS04245 or SPNOXC_RS07685) and SPNOXC_RS05700 and unknown gene and (SPNOXC_RS04245 or SPNOXC_RS07685) | -
Transport of D-Fructose via Uniport | D-Fructose [extracellular space] <=> D-Fructose [cytosol] | several | - | - | -
Galactitol transport via PEP:Pyr PTS | galactitol [extracellular space] + Phosphoenolpyruvate [cytosol] => Galactitol 1-phosphate [cytosol] + Pyruvate [cytosol] | several | - | unknown gene and SPNOXC_RS05700 and unknown genes | -
D-galactose transport via ABC system | ATP [cytosol] + D-Galactose [extracellular space] + H2O [cytosol] => ADP [cytosol] + D-Galactose [cytosol] + H+ [cytosol] + phosphate [cytosol] | several | 3.6.3.17 | - | -
D-glucosamine transport via PEP:Pyr PTS | D-Glucosamine [extracellular space] + Phosphoenolpyruvate [cytosol] => D-Glucosamine 6-phosphate [cytosol] + Pyruvate [cytosol] | several | - | unknown gene and SPNOXC_RS05700 | -
Glycoaldehydye reversible transport | glycolaldehyde [extracellular space] <=> glycolaldehyde [cytosol] | several | - | - | -
glucuronate transport in via proton symport | D-glucuronate [extracellular space] + H+ [extracellular space] <=> D-glucuronate [cytosol] + H+ [cytosol] | several | - | - | -
D-glucose transport via ABC system | ATP [cytosol] + D-glucose [extracellular space] + H2O [cytosol] => ADP [cytosol] + D-glucose [cytosol] + H+ [cytosol] + phosphate [cytosol] | several | 3.6.3.17 | (SPNOXC_RS09045 and (SPNOXC_RS08515 or SPNOXC_RS09035 or SPNOXC_RS10585) and (SPNOXC_RS00685 or SPNOXC_RS09040)) or SPNOXC_RS07495 | -
D-glucose transport via PEP:Pyr PTS | D-glucose [extracellular space] + Phosphoenolpyruvate [cytosol] => D-Glucose 6-phosphate [cytosol] + Pyruvate [cytosol] | several | - | unknown genes and SPNOXC_RS05700 and unknown gene) or (SPNOXC_RS03665 and SPNOXC_RS03665) | -
L-glutamate transport via proton symport, reversible | L-glutamate [extracellular space] + H+ [extracellular space] <=> L-glutamate [cytosol] + H+ [cytosol] | several | - | - | -
Glycyl-L-asparagine transport via ABC system | ATP [cytosol] + Glycyl-L-asparagine [extracellular space] + H2O [cytosol] => ADP [cytosol] + Glycyl-L-asparagine [cytosol] + H+ [cytosol] + phosphate [cytosol] | several | - | SPNOXC_RS08995 or SPNOXC_RS09005 or SPNOXC_RS09000 or (SPNOXC_RS07230 or SPNOXC_RS11260 or SPNOXC_RS09015 or SPNOXC_RS04120) | -
Glycyl-L-aspartate transport via ABC system | ATP [cytosol] + Glycyl-L-aspartate [extracellular space] + H2O [cytosol] => ADP [cytosol] + Glycyl-L-aspartate [cytosol] + H+ [cytosol] + phosphate [cytosol] | several | - | SPNOXC_RS08995 or SPNOXC_RS09005 or SPNOXC_RS09000 or (SPNOXC_RS04120 or SPNOXC_RS11260 or SPNOXC_RS09015 or SPNOXC_RS07230) | -
Glycine betaine transport via ABC system | ATP [cytosol] + glycine betaine [extracellular space] + H2O [cytosol] => ADP [cytosol] + glycine betaine [cytosol] + H+ [cytosol] + phosphate [cytosol] | several | - | SPNOXC_RS08860 or SPNOXC_RS08855 | -
Gly-Cys ABC transporter | ATP [cytosol] + Gly-Cys [extracellular space] + H2O [cytosol] => ADP [cytosol] + Gly-Cys [cytosol] + H+ [cytosol] + phosphate [cytosol] | several | - | SPNOXC_RS08995 or SPNOXC_RS09005 or SPNOXC_RS09000 or (SPNOXC_RS09015 or SPNOXC_RS11260 or SPNOXC_RS04120 or SPNOXC_RS07230) | -
Glycerol Transport via Channel | Glycerol [cytosol] <=> Glycerol [extracellular space] | several | - | SPNOXC_RS10675 | -
Glycyl-L-glutamine transport via ABC system | ATP [cytosol] + Glycyl-L-glutamine [extracellular space] + H2O [cytosol] => ADP [cytosol] + Glycyl-L-glutamine [cytosol] + H+ [cytosol] + phosphate [cytosol] | several | - | SPNOXC_RS08995 or SPNOXC_RS09005 or SPNOXC_RS09000 or (SPNOXC_RS11260 or SPNOXC_RS09015 or SPNOXC_RS04120 or SPNOXC_RS07230) | -
Glycyl-L-glutamate transport via ABC system | ATP [cytosol] + Glycyl-L-glutamate [extracellular space] + H2O [cytosol] => ADP [cytosol] + Glycyl-L-glutamate [cytosol] + H+ [cytosol] + phosphate [cytosol] | several | - | SPNOXC_RS08995 or SPNOXC_RS09005 or SPNOXC_RS09000 or (SPNOXC_RS07230 or SPNOXC_RS11260 or SPNOXC_RS09015 or SPNOXC_RS04120) | -
Transport of Glycylleucine by the Apical Pept1 Amino Acid Transporters | Glycylleucine [extracellular space] + H+ [extracellular space] => Glycylleucine [cytosol] + H+ [cytosol] | several | - | SPNOXC_RS08995 or SPNOXC_RS09005 or SPNOXC_RS09000 or (SPNOXC_RS04120 or SPNOXC_RS11260 or SPNOXC_RS09015 or SPNOXC_RS07230) | -
Glycyl-L-methionine transport via ABC system | ATP [cytosol] + Glycyl-L-methionine [extracellular space] + H2O [cytosol] => ADP [cytosol] + Glycyl-L-methionine [cytosol] + H+ [cytosol] + phosphate [cytosol] | several | - | SPNOXC_RS08995 or SPNOXC_RS09005 or SPNOXC_RS09000 or (SPNOXC_RS09015 or SPNOXC_RS11260 or SPNOXC_RS04120 or SPNOXC_RS07230) | -
Glycyl-L-phenylalanine transport via ABC system | ATP [cytosol] + Glycylphenylalanine [extracellular space] + H2O [cytosol] => ADP [cytosol] + Glycylphenylalanine [cytosol] + H+ [cytosol] + phosphate [cytosol] | several | - | SPNOXC_RS08995 or SPNOXC_RS09005 or SPNOXC_RS09000 or (SPNOXC_RS07230 or SPNOXC_RS04120 or SPNOXC_RS11260 or SPNOXC_RS09015) | -
Glycyl-L-proline transport via ABC system | ATP [cytosol] + Glycylproline [extracellular space] + H2O [cytosol] => ADP [cytosol] + Glycylproline [cytosol] + H+ [cytosol] + phosphate [cytosol] | several | - | SPNOXC_RS08995 or SPNOXC_RS09005 or SPNOXC_RS09000 or (SPNOXC_RS07230 or SPNOXC_RS04120 or SPNOXC_RS09015 or SPNOXC_RS11260) | -
Glycyl-L-tyrosine transport via ABC system | ATP [cytosol] + Glycyl-L-tyrosine [extracellular space] + H2O [cytosol] => ADP [cytosol] + Glycyl-L-tyrosine [cytosol] + H+ [cytosol] + phosphate [cytosol] | several | - | SPNOXC_RS08995 or SPNOXC_RS09005 or SPNOXC_RS09000 or (SPNOXC_RS11260 or SPNOXC_RS09015 or SPNOXC_RS04120 or SPNOXC_RS07230) | -
H2O Transport via Diffusion | H2O [extracellular space] <=> H2O [cytosol] | several | - | - | -
Heme transport via ABC system | ATP [cytosol] + H2O [cytosol] + Protoheme [extracellular space] => ADP [cytosol] + H+ [cytosol] + Protoheme [cytosol] + phosphate [cytosol] | several | 3.6.3.41 | - | -
Mercury (Hg+2) ABC transporter | ATP [cytosol] + H2O [cytosol] + Hg2+ [cytosol] => ADP [cytosol] + H+ [cytosol] + Hg2+ [extracellular space] + phosphate [cytosol] | several | - | SPNOXC_RS10280 or SPNOXC_RS03530 | -
L-histidine reversible transport via proton symport | H+ [extracellular space] + L-histidine [extracellular space] <=> H+ [cytosol] + L-histidine [cytosol] | several | - | - | -
Hydroxymethylpyrimidine transport via ABC | 4-Amino-5-hydroxymethyl-2-methylpyrimidine [extracellular space] + ATP [cytosol] + H2O [cytosol] => 4-Amino-5-hydroxymethyl-2-methylpyrimidine [cytosol] + ADP [cytosol] + H+ [cytosol] + phosphate [cytosol] | several | - | 869215.3.750_26.peg or 869215.3.751_29.peg or 869215.3.752_28.peg | -
L-isoleucine transport via ABC system | ATP [cytosol] + H2O [cytosol] + L-isoleucine [extracellular space] => ADP [cytosol] + H+ [cytosol] + L-isoleucine [cytosol] + phosphate [cytosol] | several | - | 869215.3.779_22.peg or 869215.3.781_23.peg or 869215.3.782_26.peg or 869215.3.783_25.peg or 869215.3.784_24.peg | -
Transport of L-Isoleucine  via Diffusion | L-isoleucine [extracellular space] <=> L-isoleucine [cytosol] | several | - | 869215.3.226_29.peg | -
L isoleucine transport in via proton symport | H+ [extracellular space] + L-isoleucine [extracellular space] => H+ [cytosol] + L-isoleucine [cytosol] | several | - | SPNOXC_RS03070 | -
Transport of L-Isoleucine  via Sodium Symport | L-isoleucine [extracellular space] + Sodium [extracellular space] => L-isoleucine [cytosol] + Sodium [cytosol] | several | - | 869215.3.663_27.peg | -
Inulin import through ABC transport system | ATP [cytosol] + H2O [cytosol] + Chicory inulin [extracellular space] => ADP [cytosol] + H+ [cytosol] + Chicory inulin [cytosol] + phosphate [cytosol] | several | - | - | -
Lactose transport via PEP:Pyr PTS | Lactose [extracellular space] + Phosphoenolpyruvate [cytosol] => Lactose 6-phosphate [cytosol] + Pyruvate [cytosol] | several | 2.8.3.1 | (SPNOXC_RS02420 or SPNOXC_RS02425 or SPNOXC_RS05740) or SPNOXC_RS05745 or (SPNOXC_RS02425 or SPNOXC_RS05740 or SPNOXC_RS02420) | -
L-leucine transport via ABC system | ATP [cytosol] + H2O [cytosol] + L-leucine [extracellular space] => ADP [cytosol] + H+ [cytosol] + L-leucine [cytosol] + phosphate [cytosol] | several | - | 869215.3.779_22.peg or 869215.3.781_23.peg or 869215.3.782_26.peg or 869215.3.783_25.peg or 869215.3.784_24.peg | -
L-leucine reversible transport via proton symport | H+ [extracellular space] + L-leucine [extracellular space] <=> H+ [cytosol] + L-leucine [cytosol] | several | - | SPNOXC_RS03070 | -
Transport of L-Leucine via Sodium Symport | L-leucine [extracellular space] + Sodium [extracellular space] => L-leucine [cytosol] + Sodium [cytosol] | several | - | 869215.3.663_27.peg | -
L-lysine reversible transport via proton symport | H+ [extracellular space] + L-lysine [extracellular space] <=> H+ [cytosol] + L-lysine [cytosol] | several | - | 869215.3.506_23.peg | -
L-Lactate Reversible Transport via Proton Symport | H+ [extracellular space] + L-lactate [extracellular space] <=> H+ [cytosol] + L-lactate [cytosol] | several | - | - | -
maltohexaose transport via ABC system | ATP [cytosol] + H2O [cytosol] + Maltohexaose [extracellular space] => ADP [cytosol] + H+ [cytosol] + Maltohexaose [cytosol] + phosphate [cytosol] | several | - | SPNOXC_RS10330 or SPNOXC_RS10335 or SPNOXC_RS10325 | -
Maltotriose transport via ABC system | ATP [cytosol] + H2O [cytosol] + maltotriose [extracellular space] => ADP [cytosol] + H+ [cytosol] + maltotriose [cytosol] + phosphate [cytosol] | several | 3.6.3 | unknown gene and SPNOXC_RS10325 and SPNOXC_RS10330 and SPNOXC_RS10335 | -
maltose transport via ABC system | ATP [cytosol] + H2O [cytosol] + Maltose [extracellular space] => ADP [cytosol] + H+ [cytosol] + Maltose [cytosol] + phosphate [cytosol] | several | 3.6.3.19 | (SPNOXC_RS09045 and (SPNOXC_RS09040 or SPNOXC_RS00685) and (SPNOXC_RS10585 or SPNOXC_RS09035 or SPNOXC_RS08515)) or SPNOXC_RS07495 or (SPNOXC_RS10330 and SPNOXC_RS10325 and SPNOXC_RS10335) | -
maltose transport via PEP:Pyr PTS | Maltose [extracellular space] + Phosphoenolpyruvate [cytosol] => Maltose 6-phosphate [cytosol] + Pyruvate [cytosol] | several | - | SPNOXC_RS03665 and unknown gene and SPNOXC_RS05700 and SPNOXC_RS03665 | -
mannotriose transport via ABC transporter | ATP [cytosol] + H2O [cytosol] + mannotriose (beta-1,4) [extracellular space] => ADP [cytosol] + H+ [cytosol] + mannotriose (beta-1,4) [cytosol] + phosphate [cytosol] | several | - | - | -
D-mannose transport via PEP:Pyr PTS | D-Mannose [extracellular space] + Phosphoenolpyruvate [cytosol] => D-Mannose 6-phosphate [cytosol] + Pyruvate [cytosol] | several | - | SPNOXC_RS01655 or (SPNOXC_RS01665 and unknown gene and SPNOXC_RS05700 and SPNOXC_RS01660 and SPNOXC_RS01665) | -
L-methionyl-L-alanine transport via ABC system | ATP [cytosol] + H2O [cytosol] + L-methionyl-L-alanine [extracellular space] => ADP [cytosol] + H+ [cytosol] + L-methionyl-L-alanine [cytosol] + phosphate [cytosol] | several | - | SPNOXC_RS08995 or SPNOXC_RS09005 or SPNOXC_RS09000 or (SPNOXC_RS04120 or SPNOXC_RS11260 or SPNOXC_RS09015 or SPNOXC_RS07230) | -
D-methionine transport via ABC system | ATP [cytosol] + H2O [cytosol] + D-Methionine [extracellular space] => ADP [cytosol] + H+ [cytosol] + D-Methionine [cytosol] + phosphate [cytosol] | several | - | SPNOXC_RS01080 and unknown gene and SPNOXC_RS01095 | -
L-methionine S-oxide transport via ABC system | ATP [cytosol] + H2O [cytosol] + L-Methionine Sulfoxide [extracellular space] => ADP [cytosol] + H+ [cytosol] + L-Methionine Sulfoxide [cytosol] + phosphate [cytosol] | several | - | SPNOXC_RS01080 and unknown gene and SPNOXC_RS01095 | -
L-methionine R-oxide transport via ABC system | ATP [cytosol] + H2O [cytosol] + L-methionine-R-sulfoxide [extracellular space] => ADP [cytosol] + H+ [cytosol] + L-methionine-R-sulfoxide [cytosol] + phosphate [cytosol] | several | - | SPNOXC_RS01080 and SPNOXC_RS01095 and unknown gene | -
L-methionine transport via ABC system | ATP [cytosol] + H2O [cytosol] + L-methionine [extracellular space] => ADP [cytosol] + H+ [cytosol] + L-methionine [cytosol] + phosphate [cytosol] | several | - | 869215.3.2000_23.peg or 869215.3.229_25.peg or 869215.3.231_23.peg or 869215.3.232_24.peg or 869215.3.522_26.peg or 869215.3.524_27.peg or 869215.3.525_28.peg | -
Menaquinone secretion (menaquinone 7) | Menaquinone 7 [extracellular space] => Menaquinone 7 [cytosol] | several | - | - | -
mannitol transport via PEP:Pyr PTS | D-Mannitol [extracellular space] + Phosphoenolpyruvate [cytosol] => D-Mannitol 1-phosphate [cytosol] + Pyruvate [cytosol] | several | - | unknown genes and SPNOXC_RS05700 | -
manganese transport via ABC system | ATP [cytosol] + H2O [cytosol] + Mn2+ [extracellular space] => ADP [cytosol] + H+ [cytosol] + Mn2+ [cytosol] + phosphate [cytosol] | several | 3.6.3.35 | SPNOXC_RS07840 and SPNOXC_RS07830 and unknown gene and SPNOXC_RS07835 | -
Nicotinic acid transport in via ABC transporter | ATP [cytosol] + H2O [cytosol] + Nicotinate [extracellular space] => ADP [cytosol] + H+ [cytosol] + Nicotinate [cytosol] + phosphate [cytosol] | several | - | 869215.3.1280.peg | -
Sodium Proton Antiporter (H:Na Is 1:1) | H+ [extracellular space] + Sodium [cytosol] <=> H+ [cytosol] + Sodium [extracellular space] | several | - | SPNOXC_RS03220 or (SPNOXC_RS03220 and unknown gene) | -
Nicotinamide transport by proton symport reversible | H+ [cytosol] + Nicotinamide [cytosol] <=> H+ [extracellular space] + Nicotinamide [extracellular space] | several | - | - | -
Transport of Ammonium ion | Ammonium [extracellular space] <=> Ammonium [cytosol] | several | 3.2.1.18 | - | -
NMN permease | NMN [extracellular space] => NMN [cytosol] | several | - | 869215.3.1899_8.peg | -
O2 transport in via diffusion | O2 [extracellular space] => O2 [cytosol] | several | - | - | -
Lead (Pb+2) ABC transporter | ATP [cytosol] + H2O [cytosol] + Lead [cytosol] => ADP [cytosol] + H+ [cytosol] + Lead [extracellular space] + phosphate [cytosol] | several | - | SPNOXC_RS03530 or SPNOXC_RS10280 | -
phosphate transport via ABC system | ATP [cytosol] + H2O [cytosol] + phosphate [extracellular space] => ADP [cytosol] + H+ [cytosol] + 2 phosphate [cytosol] | several | 3.6.3.27 | (SPNOXC_RS10200 or SPNOXC_RS06625) and (SPNOXC_RS10210 or SPNOXC_RS06615) and (SPNOXC_RS06610 or SPNOXC_RS06605 or SPNOXC_RS10215) and (SPNOXC_RS06620 or SPNOXC_RS10205) | -
PIt7ir | 3 Sodium [extracellular space] + phosphate [extracellular space] => 3 Sodium [cytosol] + phosphate [cytosol] | several | - | SPNOXC_RS02505 | -
Pantothenate transport via ECF transporter | ATP [cytosol] + H2O [cytosol] + (R)-Pantothenate [extracellular space] => ADP [cytosol] + H+ [cytosol] + phosphate [cytosol] + (R)-Pantothenate [cytosol] | several | - | - | -
L-proline transport via ABC system | ATP [cytosol] + H2O [cytosol] + L-proline [extracellular space] => ADP [cytosol] + H+ [cytosol] + phosphate [cytosol] + L-proline [cytosol] | several | - | SPNOXC_RS08860 or SPNOXC_RS08855 | -
Pyridoxine transport via ECF transporter | ATP [cytosol] + H2O [cytosol] + Pyridoxine [extracellular space] => ADP [cytosol] + H+ [cytosol] + phosphate [cytosol] + Pyridoxine [cytosol] | several | - | 869215.3.1627_18.peg | -
Ubiquinone-8 uptake via ABC transporter | ATP [cytosol] + H2O [cytosol] + Ubiquinone-8 [extracellular space] => ADP [cytosol] + H+ [cytosol] + phosphate [cytosol] + Ubiquinone-8 [cytosol] | several | - | - | -
raffinose transport via ABC system (import) | ATP [cytosol] + H2O [cytosol] + Raffinose [extracellular space] => ADP [cytosol] + H+ [cytosol] + phosphate [cytosol] + Raffinose [cytosol] | several | - | - | -
riboflavin transport in via proton symport reversible | H+ [extracellular space] + Riboflavin [extracellular space] <=> H+ [cytosol] + Riboflavin [cytosol] | several | - | SPNOXC_RS02470 | -
Riboflavin Transport (ATP Dependent) | ATP [cytosol] + H2O [cytosol] + Riboflavin [extracellular space] => ADP [cytosol] + H+ [cytosol] + phosphate [cytosol] + Riboflavin [cytosol] | several | - | 869215.3.527.peg | -
salicin transport via PEP:Pyr PTS | Phosphoenolpyruvate [cytosol] + Salicin [extracellular space] => Pyruvate [cytosol] + Salicin 6-phosphate [cytosol] | several | - | SPNOXC_RS02850 and SPNOXC_RS02850 and SPNOXC_RS02850 and SPNOXC_RS05700 and unknown gene | -
D sorbitol transport via PEPPyr PTS | Phosphoenolpyruvate [cytosol] + D-glucitol [extracellular space] => Pyruvate [cytosol] + D-Sorbitol 6-phosphate [cytosol] | several | - | unknown genes and SPNOXC_RS05700 and unknown gene | -
sulfate transport in via proton symport | H+ [extracellular space] + sulfate [extracellular space] <=> H+ [cytosol] + sulfate [cytosol] | several | - | - | -
spermidine transport via ABC system | ATP [cytosol] + H2O [cytosol] + Spermidine [extracellular space] => ADP [cytosol] + H+ [cytosol] + phosphate [cytosol] + Spermidine [cytosol] | several | 3.6.3.31 | SPNOXC_RS06560 and unknown genes and SPNOXC_RS06565 and SPNOXC_RS06555 and SPNOXC_RS06570 | -
stachyose transport via ABC system (import) | ATP [cytosol] + H2O [cytosol] + Stachyose [extracellular space] => ADP [cytosol] + H+ [cytosol] + phosphate [cytosol] + Stachyose [cytosol] | several | - | - | -
succinate transport via proton symport | H+ [extracellular space] + Succinate [extracellular space] <=> H+ [cytosol] + Succinate [cytosol] | several | - | - | -
sucrose transport via PEP:Pyr PTS | Phosphoenolpyruvate [cytosol] + Sucrose [extracellular space] => Pyruvate [cytosol] + Sucrose 6-phosphate [cytosol] | several | 2.7.1.69 | SPNOXC_RS08195 and SPNOXC_RS08195 and SPNOXC_RS05700 and unknown gene | -
thiamine transport via ABC system | ATP [cytosol] + H2O [cytosol] + Thiamin [extracellular space] => ADP [cytosol] + H+ [cytosol] + phosphate [cytosol] + Thiamin [cytosol] | several | - | 869215.3.2252_42.peg or 869215.3.2253_43.peg or 869215.3.2254_44.peg | -
L-threonine reversible transport via proton symport | H+ [extracellular space] + L-threonine [extracellular space] <=> H+ [cytosol] + L-threonine [cytosol] | several | - | - | -
Trimethylamine N-oxide transport via proton symport, reversible | H+ [extracellular space] + Trimethylamine N-oxide [extracellular space] <=> H+ [cytosol] + Trimethylamine N-oxide [cytosol] | several | - | - | -
Trimethylamine transport via proton symport, reversible | H+ [extracellular space] + trimethylamine [extracellular space] <=> H+ [cytosol] + trimethylamine [cytosol] | several | - | - | -
trehalose transport via PEP:Pyr PTS | Phosphoenolpyruvate [cytosol] + Trehalose [extracellular space] => Pyruvate [cytosol] + alpha,alpha-Trehalose 6-phosphate [cytosol] | several | 2.7.1.69 | SPNOXC_RS08970 and unknown gene and SPNOXC_RS05700 and SPNOXC_RS08970 | -
uracil transport in via proton symport | H+ [extracellular space] + uracil [extracellular space] => H+ [cytosol] + uracil [cytosol] | several | - | SPNOXC_RS06205 | -
L-valine transport via ABC system | ATP [cytosol] + H2O [cytosol] + L-valine [extracellular space] => ADP [cytosol] + H+ [cytosol] + phosphate [cytosol] + L-valine [cytosol] | several | - | 869215.3.779_22.peg or 869215.3.781_23.peg or 869215.3.782_26.peg or 869215.3.783_25.peg or 869215.3.784_24.peg | -
L-Valine Transport via Diffusion (Extracellular to Cytosol) | L-valine [extracellular space] <=> L-valine [cytosol] | several | - | 869215.3.226_29.peg | -
L valine transport in via proton symport | H+ [extracellular space] + L-valine [extracellular space] => H+ [cytosol] + L-valine [cytosol] | several | - | SPNOXC_RS03070 | -
L-Valine Transport in via Sodium Symport | Sodium [extracellular space] + L-valine [extracellular space] => Sodium [cytosol] + L-valine [cytosol] | several | - | 869215.3.663_27.peg | -
xanthine transport in via proton symport | H+ [extracellular space] + Xanthine [extracellular space] => H+ [cytosol] + Xanthine [cytosol] | several | - | 869215.3.1888.peg | -
D-xylose transport via ABC system | ATP [cytosol] + H2O [cytosol] + aldehydo-D-xylose [extracellular space] => ADP [cytosol] + H+ [cytosol] + phosphate [cytosol] + aldehydo-D-xylose [cytosol] | several | - | - | -
Free Diffusion | formaldehyde [extracellular space] <=> formaldehyde [cytosol] | several | - | - | -
Major Facilitator(MFS) TCDB:2.A.1.14.6 | Chloride [extracellular space] <=> Chloride [cytosol] | several | - | - | -
7-Aminoclonazepam transport, reversible, hypothetical reaction | 7-Aminoclonazepam [extracellular space] <=> 7-Aminoclonazepam [cytosol] | several | - | - | -
7-Amino Nitrozepam transport, reversible, hypothetical reaction | 7-Amino Nitrozepam [extracellular space] <=> 7-Amino Nitrozepam [cytosol] | several | - | - | -
Chloramphenicol transport, reversible, hypothetical reaction | Chloramphenicol [extracellular space] <=> Chloramphenicol [cytosol] | several | - | - | -
Clonazepam transport, reversible, hypothetical reaction | Clonazepam [extracellular space] <=> Clonazepam [cytosol] | several | - | - | -
Nitrosochloramphenicol transport, reversible, hypothetical reaction | Nitrosochloramphenicol [extracellular space] <=> Nitrosochloramphenicol [cytosol] | several | - | - | -
Nitrazepam transport, reversible, hypothetical reaction | Nitrazepam, Benzalin, Neozepam [extracellular space] <=> Nitrazepam, Benzalin, Neozepam [cytosol] | several | - | - | -
Copper transport via ABC system | ATP [cytosol] + Cu2+ [extracellular space] + H2O [cytosol] => ADP [cytosol] + Cu2+ [cytosol] + H+ [cytosol] + phosphate [cytosol] | several | 3.6.3.4 | SPNOXC_RS10280 or SPNOXC_RS03530 | -
Copper export via ATPase | ATP [cytosol] + Cu2+ [cytosol] + H2O [cytosol] => ADP [cytosol] + Cu2+ [extracellular space] + H+ [cytosol] + phosphate [cytosol] | several | 3.6.3, 3.6.3.4 | SPNOXC_RS03530 or SPNOXC_RS10280 | -
magnesium transport via ABC system | ATP [cytosol] + H2O [cytosol] + magnesium [extracellular space] => ADP [cytosol] + H+ [cytosol] + magnesium [cytosol] + phosphate [cytosol] | several | 3.6.3.2 | - | -
magnesium transport in/out via permease (no H+) | magnesium [cytosol] <=> magnesium [extracellular space] | several | - | SPNOXC_RS08340 or SPNOXC_RS01195 | -
Putrescine-ABC transport | ATP [cytosol] + H2O [cytosol] + Putrescine [extracellular space] => ADP [cytosol] + H+ [cytosol] + phosphate [cytosol] + Putrescine [cytosol] | several | 3.6.3.31 | SPNOXC_RS06565 and unknown gene and SPNOXC_RS06555 and SPNOXC_RS06570 and unknown gene and SPNOXC_RS06560 and unknown gene | -
putrescine excretion (cytosol to extracellular) | Putrescine [cytosol] => Putrescine [extracellular space] | several | - | - | -

Genes: SPNOXC_RS05700, SPNOXC_RS08015, SPNOXC_RS08995, SPNOXC_RS09005, SPNOXC_RS09000, SPNOXC_RS04120, SPNOXC_RS11260, SPNOXC_RS09015, SPNOXC_RS07230, SPNOXC_RS02850, SPNOXC_RS09045, SPNOXC_RS00685, SPNOXC_RS09040, SPNOXC_RS10585, SPNOXC_RS09035, SPNOXC_RS08515, SPNOXC_RS07495, 869215.3.507_30.peg, 869215.3.813_16.peg, SPNOXC_RS03530, SPNOXC_RS10280, SPNOXC_RS08840, SPNOXC_RS08605, SPNOXC_RS08585, SPNOXC_RS09815, SPNOXC_RS01760, SPNOXC_RS01500, SPNOXC_RS09825, SPNOXC_RS08590, SPNOXC_RS01750, SPNOXC_RS01490, SPNOXC_RS09820, SPNOXC_RS01495, SPNOXC_RS08595, SPNOXC_RS01740, SPNOXC_RS01195, SPNOXC_RS08340, 869215.3.1492_20.peg, 869215.3.228_19.peg, 869215.3.656_19.peg, 869215.3.871_22.peg, 869215.3.872_23.peg, 869215.3.873_24.peg, 869215.3.874_25.peg, 869215.3.2275_27.peg, SPNOXC_RS07685, SPNOXC_RS04245, SPNOXC_RS03665, SPNOXC_RS08860, SPNOXC_RS08855, SPNOXC_RS10675, 869215.3.750_26.peg, 869215.3.751_29.peg, 869215.3.752_28.peg, 869215.3.779_22.peg, 869215.3.781_23.peg, 869215.3.782_26.peg, 869215.3.783_25.peg, 869215.3.784_24.peg, SPNOXC_RS03070, 869215.3.663_27.peg, 869215.3.226_29.peg, SPNOXC_RS00630, SPNOXC_RS02430, SPNOXC_RS02435, SPNOXC_RS00635, SPNOXC_RS02420, SPNOXC_RS02425, SPNOXC_RS05740, SPNOXC_RS05745, 869215.3.506_23.peg, SPNOXC_RS10330, SPNOXC_RS10335, SPNOXC_RS10325, SPNOXC_RS01655, SPNOXC_RS01665, SPNOXC_RS01660, SPNOXC_RS01080, SPNOXC_RS01095, 869215.3.2000_23.peg, 869215.3.229_25.peg, 869215.3.231_23.peg, 869215.3.232_24.peg, 869215.3.522_26.peg, 869215.3.524_27.peg, 869215.3.525_28.peg, SPNOXC_RS07840, SPNOXC_RS07830, SPNOXC_RS07835, 869215.3.1280.peg, SPNOXC_RS03220, 869215.3.1899_8.peg, SPNOXC_RS10200, SPNOXC_RS06625, SPNOXC_RS10210, SPNOXC_RS06615, SPNOXC_RS06610, SPNOXC_RS06605, SPNOXC_RS10215, SPNOXC_RS06620, SPNOXC_RS10205, SPNOXC_RS02505, SPNOXC_RS06565, SPNOXC_RS06555, SPNOXC_RS06570, SPNOXC_RS06560, 869215.3.1627_18.peg, SPNOXC_RS02470, 869215.3.527.peg, SPNOXC_RS08195, 869215.3.2252_42.peg, 869215.3.2253_43.peg, 869215.3.2254_44.peg, SPNOXC_RS08970, SPNOXC_RS06205, 869215.3.1888.peg, SPNOXC_RS10615, SPNOXC_RS10620, 869215.3.2203.peg

Subsystem: Transport, extracellular